32022.895 (emmamglass/Bacterial_Pathogens_GENRE_Database): Nitrogen metabolism
Organism: Campylobacter jejuni subsp. jejuni
8 reactions and 16 genes.
The model file names no subsystems; reactions are grouped by the subsystem or pathway that their identifiers have in BiGG, VMH, KEGG or MetaCyc, so a group may be only a fragment of its pathway.
Gene identifiers with a prefix, such as cjy:QZ67_01494, appear to be sequence matches in KEGG and can belong to other species.

1. ammonia:ferricytochrome-c oxidoreductase (rxn03978_c), EC 1.7.2.2
   NH3 + 6 Cytochrome c3+ + 2 H2O <-> Nitrite + 6 Cytochrome c2+ + 7 H+  (cytosol)
   Genes: cjy:QZ67_01494 or cje:Cj1358c

2. ammonium-hydroxide:NADP+ oxidoreductase (rxn14028_c), EC 1.7.1.4
   3 NADH + 4 H+ + Nitrite -> NH4OH + H2O + 3 NAD  (cytosol)
   Genes: aprs:BI364_15200 or splu:LK06_009210

3. ethylnitronate:oxygen 2-oxidoreductase (nitrite-forming) (rxn14250_c), EC 1.13.12.16
   Ethylnitronate + O2 + H+ + FMNH2 <-> H2O + FMN + Acetaldehyde + Nitrite  (cytosol)
   Genes: cjj:CJJ81176_1286

4. nitrite:acceptor oxidoreductase (rxn14358_c), EC 1.7.99.4
   H2O + Nitrite + A <-> Nitrate + AH2  (cytosol)
   Genes: cju:C8J_0734 or sun:SUN_0302 or cje:Cj0780

5. Nitrous-Oxide:Ferricytochrome-C Oxidoreductase (rxn05801_c), EC 1.7.2.5
   2 NO + AH2 <-> Nitrous oxide + H2O + A  (cytosol)
   Genes: pphr:APZ00_11670 or bwe:BcerKBAB4_0538

6. ATP:carbamate phosphotransferase (rxn01016_c), EC 2.7.2.2
   Carbamate + ATP <-> ADP + Carbamoylphosphate  (cytosol)
   Genes: cje:Cj1494c or cjej:N564_00263 or haxi:HAALTHF_04080n

7. Nitrile aminohydrolase (rxn00388_c), EC 3.5.5.1, 3.5.5.2, 3.5.5.5
   R-CN + 2 H2O <-> NH3 + Carboxylic acid  (cytosol)
   Genes: cje:Cj1056c

8. reduced ferredoxin:dinitrogen oxidoreductase (ATP-hydrolysing) (rxn06874_c), EC 1.18.6.1
   N2 + 16 H2O + 16 ATP + 8 Reducedferredoxin <-> 16 ADP + 16 Phosphate + 2 NH3 + 6 H+ + 8 Oxidizedferredoxin + H2  (cytosol)
   Genes: mae:Maeo_0506 or ctyk:CTK_C16040